Pathway: Sesquiterpenoid and triterpenoid biosynthesis - Burkholderia sp. CCGE1001
KEGG pathway bug00909
Organism: Burkholderia sp. CCGE1001 (Prokaryotes > Bacteria > Betaproteobacteria > Burkholderia)
Genes are placed on KEGG's reference pathway by orthology. The organism may not use every step.
Class: Metabolism > Metabolism of terpenoids and polyketides

Sesquiterpenoids (C15 terpenoids) are a group of terpenoids consisting of three isoprene units. They are derive from farnesyl diphosphate (FPP) and can be cyclized to produce various skeletal structures. Sesquiterpenoid biosynthesis begins with the loss of diphosphate from FPP under the action of sesquiterpene synthesis enzymes, generating an allylic cation that is highly susceptible to intramolecular attacks. Cyclization of the farnesyl cation may take place onto either of the remaining double bonds with the result that 6-, 10-, or 11-membered rings may be formed. Many sesquiterpenoids have been isolated from plants, fungi, marine organisms, and Streptomyces species. This map shows a few examples of acyclic and cyclic sesquiterpenoids.

Reactions:
trans,trans-Farnesyl diphosphate => Presqualene diphosphate. 2 trans,trans-Farnesyl diphosphate <=> Diphosphate + Presqualene diphosphate (R00702, EC 2.5.1.21). Catalysed by farnesyl-diphosphate farnesyltransferase: BC1001_4577.
Presqualene diphosphate => Squalene. Presqualene diphosphate + NADPH + H+ <=> Diphosphate + Squalene + NADP+ (R02872, EC 2.5.1.21). Catalysed by farnesyl-diphosphate farnesyltransferase: BC1001_4577.
Squalene <=> Diploptene (R07322, EC 5.4.99.17). Catalysed by squalene-hopene/tetraprenyl-beta-curcumene cyclase: BC1001_4759.
Squalene => Diplopterol. Squalene + H2O <=> Diplopterol (R07323, EC 4.2.1.129). Catalysed by squalene-hopene/tetraprenyl-beta-curcumene cyclase: BC1001_4759.
